SRR9220590.asm1 (Gibbons-Lab/2021_microbiome_course_data): Transport, Inner Membrane (part 2 of 2)
Organism: an organism or community that the file does not name
192 reactions and 105 genes.
The model file names no subsystems; reactions are grouped by the subsystem or pathway that their identifiers have in BiGG, VMH, KEGG or MetaCyc, so a group may be only a fragment of its pathway.

98. Maltohexaose transport via ABC system (periplasm) (MALTHXabcpp)
   ATP [cytosol] + H2O [cytosol] + Maltohexaose [periplasm] => ADP [cytosol] + H+ [cytosol] + Maltohexaose [cytosol] + Phosphate [cytosol]
   Genes: (k141_103_200 and k141_17_38 and k141_17_45) or (k141_103_200 and k141_17_45 and k141_64_37)
   MetaNetX MNXR101353

99. Maltose transport via ABC system (periplasm) (MALTabcpp), EC 3.6.3.19
   ATP [cytosol] + H2O [cytosol] + Maltose [periplasm] => ADP [cytosol] + H+ [cytosol] + Maltose [cytosol] + Phosphate [cytosol]
   Genes: (k141_103_200 and k141_17_38 and k141_17_45) or (k141_103_200 and k141_17_45 and k141_64_37)
   Rhea 22132, 22133; MetaNetX MNXR101362

100. Maltose transport via PEP:Pyr PTS (periplasm) (MALTptspp)
   Maltose [periplasm] + Phosphoenolpyruvate [cytosol] => Maltose 6'-phosphate [cytosol] + Pyruvate [cytosol]
   Genes: k141_37_80 or (k141_37_80 and k141_37_93) or (k141_37_80 and k141_37_93 and k141_63_36)
   MetaNetX MNXR101363

101. Malate transport via proton symport (2 H) (periplasm) (MALt2_2pp)
   2 H+ [periplasm] + L-Malate [periplasm] => 2 H+ [cytosol] + L-Malate [cytosol]
   Genes: k141_39_103 or k141_58_289
   Rhea 29339, 29340; MetaNetX MNXR101370

102. Succinate:malate antiporter (periplasm) (SUCMALtpp)
   L-Malate [periplasm] + Succinate [cytosol] <=> L-Malate [cytosol] + Succinate [periplasm]
   Rhea 29327, 29328; MetaNetX MNXR97456

103. Succinate transport via diffusion in (periplasm) (SUCCt1pp)
   Succinate [periplasm] <=> Succinate [cytosol]
   Genes: k141_18_47

104. Succinate transport via proton symport (2 H) (periplasm) (SUCCt2_2pp)
   2 H+ [periplasm] + Succinate [periplasm] => 2 H+ [cytosol] + Succinate [cytosol]
   Genes: k141_39_103 or k141_58_289
   Rhea 29303, 29304; MetaNetX MNXR104620

105. 2-O-alpha-mannosyl-D-glycerate transport via PEP:Pyr PTS (periplasm) (MANGLYCptspp)
   2(alpha-D-Mannosyl)-D-glycerate [periplasm] + Phosphoenolpyruvate [cytosol] => 2(alpha-D-Mannosyl-6-phosphate)-D-glycerate [cytosol] + Pyruvate [cytosol]
   Genes: k141_37_93 and k141_64_114
   MetaNetX MNXR101394

106. D-mannose transport via PEP:Pyr PTS (periplasm) (MANptspp)
   D-Mannose [periplasm] + Phosphoenolpyruvate [cytosol] => D-Mannose 6-phosphate [cytosol] + Pyruvate [cytosol]
   Genes: k141_37_93
   MetaNetX MNXR101401

107. Melibiose transport in via symport (periplasm) (MELIBt2pp)
   H+ [periplasm] + Melibiose [periplasm] => H+ [cytosol] + Melibiose [cytosol]
   Genes: k141_106_28
   MetaNetX MNXR138587

108. Methanol reversible transport via diffusion (periplasm) (MEOHtrpp)
   Methanol [periplasm] <=> Methanol [cytosol]
   Genes: none (spontaneous)
   Rhea 34871, 34872; MetaNetX MNXR101464

109. Magnesium transport in via proton symport (periplasm) (MGt2pp)
   H+ [periplasm] + Magnesium [periplasm] => H+ [cytosol] + Magnesium [cytosol]
   Genes: k141_4_237
   MetaNetX MNXR101553

110. Passive diffusion (M_XYLtpp)
   M-Xylene [periplasm] <=> M-Xylene [cytosol]
   MetaNetX MNXR101794

111. Nitrogen exchange, diffusion (periplasm) (N2trpp)
   Nitrogen [periplasm] <=> Nitrogen [cytosol]
   MetaNetX MNXR101799

112. Ammonium transport out via K+ antiport (periplasm) (NH4t4pp)
   Potassium [cytosol] + Ammonium [periplasm] => Potassium [periplasm] + Ammonium [cytosol]
   Genes: k141_15_17
   MetaNetX MNXR101952

113. Nitrate transport via ABC system (periplasm) (NO3abcpp), EC 3.6.3.26
   ATP [cytosol] + H2O [cytosol] + Nitrate [periplasm] => ADP [cytosol] + H+ [cytosol] + Nitrate [cytosol] + Phosphate [cytosol]
   Genes: k141_62_28 or (k141_106_9 and k141_62_28)
   Rhea 13181, 13182; MetaNetX MNXR101991

114. Ornithine transport via ABC system (periplasm) (ORNabcpp), EC 3.6.3.21
   ATP [cytosol] + H2O [cytosol] + Ornithine [periplasm] => ADP [cytosol] + H+ [cytosol] + Ornithine [cytosol] + Phosphate [cytosol]
   Genes: k141_21_17 or (k141_100_6 and k141_21_19) or (k141_21_17 and k141_21_19) or (k141_21_19 and k141_4_140) or (k141_67_91 and k141_67_92 and k141_67_93)
   Rhea 29883, 29884; MetaNetX MNXR102222

115. Phosphatidate transport via ABC system (n-C12:0, periplasm) (PA120abcpp)
   ATP [cytosol] + H2O [cytosol] + 1,2-didodecanoyl-sn-glycerol 3-phosphate [cytosol] => ADP [cytosol] + H+ [cytosol] + 1,2-didodecanoyl-sn-glycerol 3-phosphate [periplasm] + Phosphate [cytosol]
   Genes: k141_68_14
   MetaNetX MNXR102304

116. Phosphatidate transport via ABC system (n-C14:0, periplasm) (PA140abcpp)
   ATP [cytosol] + H2O [cytosol] + 1,2-ditetradecanoyl-sn-glycerol 3-phosphate [cytosol] => ADP [cytosol] + H+ [cytosol] + 1,2-ditetradecanoyl-sn-glycerol 3-phosphate [periplasm] + Phosphate [cytosol]
   Genes: k141_68_14
   MetaNetX MNXR102305

117. Phosphatidate transport via ABC system (n-C14:1, periplasm) (PA141abcpp)
   ATP [cytosol] + H2O [cytosol] + 1,2-ditetradec-7-enoyl-sn-glycerol 3-phosphate [cytosol] => ADP [cytosol] + H+ [cytosol] + 1,2-ditetradec-7-enoyl-sn-glycerol 3-phosphate [periplasm] + Phosphate [cytosol]
   Genes: k141_68_14
   MetaNetX MNXR102306

118. Phosphatidate transport via ABC system (n-C16:0, periplasm) (PA160abcpp)
   ATP [cytosol] + H2O [cytosol] + 1,2-dihexadecanoyl-sn-glycerol 3-phosphate [cytosol] => ADP [cytosol] + H+ [cytosol] + 1,2-dihexadecanoyl-sn-glycerol 3-phosphate [periplasm] + Phosphate [cytosol]
   Genes: k141_68_14
   MetaNetX MNXR102307

119. Phosphatidate transport via ABC system (n-C16:1, periplasm) (PA161abcpp)
   ATP [cytosol] + H2O [cytosol] + 1,2-dihexadec-9-enoyl-sn-glycerol 3-phosphate [cytosol] => ADP [cytosol] + H+ [cytosol] + 1,2-dihexadec-9-enoyl-sn-glycerol 3-phosphate [periplasm] + Phosphate [cytosol]
   Genes: k141_68_14
   MetaNetX MNXR102308

120. Phosphatidate transport via ABC system (n-C18:0, periplasm) (PA180abcpp)
   ATP [cytosol] + H2O [cytosol] + 1,2-dioctadecanoyl-sn-glycerol 3-phosphate [cytosol] => ADP [cytosol] + H+ [cytosol] + 1,2-dioctadecanoyl-sn-glycerol 3-phosphate [periplasm] + Phosphate [cytosol]
   Genes: k141_68_14
   MetaNetX MNXR102309

121. Phosphatidate transport via ABC system (n-C18:1, periplasm) (PA181abcpp)
   ATP [cytosol] + H2O [cytosol] + 1,2-dioctadec-11-enoyl-sn-glycerol 3-phosphate [cytosol] => ADP [cytosol] + H+ [cytosol] + 1,2-dioctadec-11-enoyl-sn-glycerol 3-phosphate [periplasm] + Phosphate [cytosol]
   Genes: k141_68_14
   MetaNetX MNXR102310

122. Phosphatidylethanolamine transport via ABC system (n-C12:0, periplasm) (PE120abcpp)
   ATP [cytosol] + H2O [cytosol] + Phosphatidylethanolamine (didodecanoyl, n-C12:0) [cytosol] => ADP [cytosol] + H+ [cytosol] + Phosphatidylethanolamine (didodecanoyl, n-C12:0) [periplasm] + Phosphate [cytosol]
   Genes: k141_68_14
   MetaNetX MNXR102441

123. Phosphatidylethanolamine transport via ABC system (n-C14:1, periplasm) (PE141abcpp)
   ATP [cytosol] + H2O [cytosol] + Phosphatidylethanolamine (ditetradec-7-enoyl, n-C14:1) [cytosol] => ADP [cytosol] + H+ [cytosol] + Phosphatidylethanolamine (ditetradec-7-enoyl, n-C14:1) [periplasm] + Phosphate [cytosol]
   Genes: k141_68_14
   MetaNetX MNXR102443

124. Phosphatidylethanolamine transport via ABC system (n-C16:0, periplasm) (PE160abcpp)
   ATP [cytosol] + H2O [cytosol] + Phosphatidylethanolamine (dihexadecanoyl, n-C16:0) [cytosol] => ADP [cytosol] + H+ [cytosol] + Phosphatidylethanolamine (dihexadecanoyl, n-C16:0) [periplasm] + Phosphate [cytosol]
   Genes: k141_68_14
   MetaNetX MNXR102444

125. Phosphatidylethanolamine transport via ABC system (n-C16:1, periplasm) (PE161abcpp)
   ATP [cytosol] + H2O [cytosol] + Phosphatidylethanolamine (dihexadec-9enoyl, n-C16:1) [cytosol] => ADP [cytosol] + H+ [cytosol] + Phosphatidylethanolamine (dihexadec-9enoyl, n-C16:1) [periplasm] + Phosphate [cytosol]
   Genes: k141_68_14
   MetaNetX MNXR102445

126. Phosphatidylethanolamine transport via ABC system (n-C18:1, periplasm) (PE181abcpp)
   ATP [cytosol] + H2O [cytosol] + Phosphatidylethanolamine (dioctadec-11-enoyl, n-C18:1) [cytosol] => ADP [cytosol] + H+ [cytosol] + Phosphatidylethanolamine (dioctadec-11-enoyl, n-C18:1) [periplasm] + Phosphate [cytosol]
   Genes: k141_68_14
   MetaNetX MNXR102459

127. Phosphatidylglycerol transport via ABC system (n-C12:0, periplasm) (PG120abcpp)
   ATP [cytosol] + H2O [cytosol] + Phosphatidylglycerol (didodecanoyl, n-C12:0) [cytosol] => ADP [cytosol] + H+ [cytosol] + Phosphatidylglycerol (didodecanoyl, n-C12:0) [periplasm] + Phosphate [cytosol]
   Genes: k141_68_14
   MetaNetX MNXR102516

128. Phosphatidylglycerol transport via ABC system (n-C14:0, periplasm) (PG140abcpp)
   ATP [cytosol] + H2O [cytosol] + Phosphatidylglycerol (ditetradecanoyl, n-C14:0) [cytosol] => ADP [cytosol] + H+ [cytosol] + Phosphatidylglycerol (ditetradecanoyl, n-C14:0) [periplasm] + Phosphate [cytosol]
   Genes: k141_68_14
   MetaNetX MNXR102517

129. Phosphatidylglycerol transport via ABC system (n-C14:1, periplasm) (PG141abcpp)
   ATP [cytosol] + H2O [cytosol] + Phosphatidylglycerol (ditetradec-7-enoyl, n-C14:1) [cytosol] => ADP [cytosol] + H+ [cytosol] + Phosphatidylglycerol (ditetradec-7-enoyl, n-C14:1) [periplasm] + Phosphate [cytosol]
   Genes: k141_68_14
   MetaNetX MNXR102518

130. Phosphatidylglycerol transport via ABC system (n-C16:0, periplasm) (PG160abcpp)
   ATP [cytosol] + H2O [cytosol] + Phosphatidylglycerol (dihexadecanoyl, n-C16:0) [cytosol] => ADP [cytosol] + H+ [cytosol] + Phosphatidylglycerol (dihexadecanoyl, n-C16:0) [periplasm] + Phosphate [cytosol]
   Genes: k141_68_14
   MetaNetX MNXR102519

131. Phosphatidylglycerol transport via ABC system (n-C16:1, periplasm) (PG161abcpp)
   ATP [cytosol] + H2O [cytosol] + Phosphatidylglycerol (dihexadec-9-enoyl, n-C16:1) [cytosol] => ADP [cytosol] + H+ [cytosol] + Phosphatidylglycerol (dihexadec-9-enoyl, n-C16:1) [periplasm] + Phosphate [cytosol]
   Genes: k141_68_14
   MetaNetX MNXR102520

132. Phosphatidylglycerol transport via ABC system (n-C18:0, periplasm) (PG180abcpp)
   ATP [cytosol] + H2O [cytosol] + Phosphatidylglycerol (dioctadecanoyl, n-C18:0) [cytosol] => ADP [cytosol] + H+ [cytosol] + Phosphatidylglycerol (dioctadecanoyl, n-C18:0) [periplasm] + Phosphate [cytosol]
   Genes: k141_68_14
   MetaNetX MNXR102521

133. Phosphatidylglycerol transport via ABC system (n-C18:1, periplasm) (PG181abcpp)
   ATP [cytosol] + H2O [cytosol] + Phosphatidylglycerol (dioctadec-11-enoyl, n-C18:1) [cytosol] => ADP [cytosol] + H+ [cytosol] + Phosphatidylglycerol (dioctadec-11-enoyl, n-C18:1) [periplasm] + Phosphate [cytosol]
   Genes: k141_68_14
   MetaNetX MNXR102524

134. Phosphatidylglycerophosphate transport via ABC system (n-C12:0, periplasm) (PGP120abcpp)
   ATP [cytosol] + H2O [cytosol] + Phosphatidylglycerophosphate (didodecanoyl, n-C12:0) [cytosol] => ADP [cytosol] + H+ [cytosol] + Phosphatidylglycerophosphate (didodecanoyl, n-C12:0) [periplasm] + Phosphate [cytosol]
   Genes: k141_68_14
   MetaNetX MNXR102550

135. Phosphatidylglycerophosphate transport via ABC system (n-C14:0, periplasm) (PGP140abcpp)
   ATP [cytosol] + H2O [cytosol] + Phosphatidylglycerophosphate (ditetradecanoyl, n-C14:0) [cytosol] => ADP [cytosol] + H+ [cytosol] + Phosphatidylglycerophosphate (ditetradecanoyl, n-C14:0) [periplasm] + Phosphate [cytosol]
   Genes: k141_68_14
   MetaNetX MNXR102551

136. Phosphatidylglycerophosphate transport via ABC system (n-C14:1, periplasm) (PGP141abcpp)
   ATP [cytosol] + H2O [cytosol] + Phosphatidylglycerophosphate (ditetradec-7-enoyl, n-C14:1) [cytosol] => ADP [cytosol] + H+ [cytosol] + Phosphatidylglycerophosphate (ditetradec-7-enoyl, n-C14:1) [periplasm] + Phosphate [cytosol]
   Genes: k141_68_14
   MetaNetX MNXR102552

137. Phosphatidylglycerophosphate transport via ABC system (n-C16:0, periplasm) (PGP160abcpp)
   ATP [cytosol] + H2O [cytosol] + Phosphatidylglycerophosphate (dihexadecanoyl, n-C16:0) [cytosol] => ADP [cytosol] + H+ [cytosol] + Phosphatidylglycerophosphate (dihexadecanoyl, n-C16:0) [periplasm] + Phosphate [cytosol]
   Genes: k141_68_14
   MetaNetX MNXR102553

138. Phosphatidylglycerophosphate transport via ABC system (n-C16:1, periplasm) (PGP161abcpp)
   ATP [cytosol] + H2O [cytosol] + Phosphatidylglycerophosphate (dihexadec-9-enoyl, n-C16:1) [cytosol] => ADP [cytosol] + H+ [cytosol] + Phosphatidylglycerophosphate (dihexadec-9-enoyl, n-C16:1) [periplasm] + Phosphate [cytosol]
   Genes: k141_68_14
   MetaNetX MNXR102554

139. Phosphatidylglycerophosphate transport via ABC system (n-C18:0, periplasm) (PGP180abcpp)
   ATP [cytosol] + H2O [cytosol] + Phosphatidylglycerophosphate (dioctadecanoyl, n-C18:0) [cytosol] => ADP [cytosol] + H+ [cytosol] + Phosphatidylglycerophosphate (dioctadecanoyl, n-C18:0) [periplasm] + Phosphate [cytosol]
   Genes: k141_68_14
   MetaNetX MNXR102555

140. Phosphatidylglycerophosphate transport via ABC system (n-C18:1, periplasm) (PGP181abcpp)
   ATP [cytosol] + H2O [cytosol] + Phosphatidylglycerophosphate (dioctadec-11-enoyl, n-C18:1) [cytosol] => ADP [cytosol] + H+ [cytosol] + Phosphatidylglycerophosphate (dioctadec-11-enoyl, n-C18:1) [periplasm] + Phosphate [cytosol]
   Genes: k141_68_14
   MetaNetX MNXR102558

141. Phosphate transport in via three Na+ symporter (periplasm) (PIt7ipp)
   3 Sodium [periplasm] + Phosphate [periplasm] => 3 Sodium [cytosol] + Phosphate [cytosol]
   Genes: k141_80_88
   MetaNetX MNXR102874

142. Inorganic diphosphatase (one proton translocation) (periplasm) (PPA_1pp), EC 3.6.1.1
   H2O [cytosol] + Diphosphate [cytosol] => H+ [periplasm] + 2 Phosphate [cytosol]
   Genes: k141_68_122
   Rhea 24576, 24577; KEGG R00004; MetaNetX MNXR100808

143. Na+/Propionate symporter (periplasm) (PPAt4pp)
   Sodium [periplasm] + Propionate (n-C3:0) [periplasm] => Sodium [cytosol] + Propionate (n-C3:0) [cytosol]
   Genes: k141_62_48
   MetaNetX MNXR103093

144. L-proline transport via ABC system (periplasm) (PROabcpp)
   ATP [cytosol] + H2O [cytosol] + L-Proline [periplasm] => ADP [cytosol] + H+ [cytosol] + Phosphate [cytosol] + L-Proline [cytosol]
   Genes: k141_37_8 or k141_40_13 or k141_58_156 or k141_58_49 or (k141_37_78 and k141_67_92)
   Rhea 29815, 29816; MetaNetX MNXR103210

145. Na+/Proline-L symporter (periplasm) (PROt4pp)
   Sodium [periplasm] + L-Proline [periplasm] => Sodium [cytosol] + L-Proline [cytosol]
   Genes: k141_62_48
   Rhea 28967, 28968; MetaNetX MNXR103197

146. Putrescine transport via ABC system (periplasm) (PTRCabcpp), EC 3.6.3.31
   ATP [cytosol] + H2O [cytosol] + Putrescine [periplasm] => ADP [cytosol] + H+ [cytosol] + Phosphate [cytosol] + Putrescine [cytosol]
   Genes: k141_103_205 or k141_103_8 or k141_64_17 or k141_86_27 or (k141_103_8 and k141_64_18) or (k141_64_17 and k141_64_18) or (k141_64_18 and k141_86_27) or (k141_64_17 and k141_64_18 and k141_64_19)
   Rhea 29995, 29996; MetaNetX MNXR103338

147. P methyltoluene passive diffusion (P_XYLtpp)
   P-methyltoluene [periplasm] => P-methyltoluene [cytosol]
   MetaNetX MNXR103388

148. R 3 Hydroxy acid transport diffusion C100   periplasm (RHA100tpp)
   3 hydroxydecanoic acid [periplasm] <=> 3 hydroxydecanoic acid [cytosol]

149. R 3 Hydroxy acid transport diffusion C101   periplasm (RHA101tpp)
   3 Hydroxy 4Z decenic acid [periplasm] <=> 3 Hydroxy 4Z decenic acid [cytosol]

150. R 3 Hydroxy acid transport diffusion C140   periplasm (RHA140tpp)
   3 Hydroxytetradecanoic acid [periplasm] <=> 3 Hydroxytetradecanoic acid [cytosol]

151. D-ribose transport via ABC system (periplasm) (RIBabcpp), EC 3.6.3.17
   ATP [cytosol] + H2O [cytosol] + D-Ribose [periplasm] => ADP [cytosol] + H+ [cytosol] + Phosphate [cytosol] + D-Ribose [cytosol]
   Genes: k141_58_277 or (k141_58_277 and k141_58_278) or (k141_63_34 and k141_67_102) or (k141_103_255 and k141_58_277 and k141_58_278) or (k141_103_258 and k141_103_259 and k141_103_260) or (k141_103_258 and k141_103_260 and k141_103_261) or (k141_103_261 and k141_58_277 and k141_67_102) or (k141_103_258 and k141_103_259 and k141_103_260 and k141_103_261)
   Rhea 29903, 29904; MetaNetX MNXR104034

152. Salmochelin S4 transport via ABC system periplasm (SALCHS4abcpp)
   ATP [cytosol] + H2O [cytosol] + Salmochelin-S4 [cytosol] => ADP [cytosol] + H+ [cytosol] + Phosphate [cytosol] + Salmochelin-S4 [periplasm]
   Genes: k141_103_100 or k141_68_14
   MetaNetX MNXR104260

153. L-serine via sodium symport (periplasm) (SERt4pp)
   Sodium [periplasm] + L-Serine [periplasm] => Sodium [cytosol] + L-Serine [cytosol]
   Genes: k141_59_25
   Rhea 29575, 29576; MetaNetX MNXR104346

154. Sulfite transport via ABC system (periplasm) (SO3abcpp)
   ATP [cytosol] + H2O [cytosol] + Sulfite [periplasm] => ADP [cytosol] + H+ [cytosol] + Phosphate [cytosol] + Sulfite [cytosol]
   Genes: (k141_39_179 and k141_86_15) or (k141_62_28 and k141_86_15)
   MetaNetX MNXR104458

155. Sucrose transport via PEP:Pyr  (periplasm) (SUCptspp)
   Phosphoenolpyruvate [cytosol] + Sucrose [periplasm] => Pyruvate [cytosol] + Sucrose 6-phosphate [cytosol]
   Genes: k141_63_76 or (k141_37_80 and k141_37_93)
   MetaNetX MNXR104643

156. D Tartrate facilitated transport periplasm (TARTRDtpp)
   D-tartrate [periplasm] <=> D-tartrate [cytosol]
   Genes: k141_31_19
   Rhea 35199, 35200; MetaNetX MNXR104722

157. Thiocyanate transport via diffusion  periplasm to periplasm (TCYNTtpp)
   Thiocyanate [periplasm] <=> Thiocyanate [cytosol]
   Genes: none (spontaneous)

158. L-threonine transport via ABC system (periplasm) (THRabcpp)
   ATP [cytosol] + H2O [cytosol] + L-Threonine [periplasm] => ADP [cytosol] + H+ [cytosol] + Phosphate [cytosol] + L-Threonine [cytosol]
   Genes: k141_80_10 or (k141_101_2 and k141_80_10)
   MetaNetX MNXR104849

159. L-threonine  via sodium symport (periplasm) (THRt4pp)
   Sodium [periplasm] + L-Threonine [periplasm] => Sodium [cytosol] + L-Threonine [cytosol]
   Genes: k141_59_25
   MetaNetX MNXR104842

160. Trinitrotoluene transport via diffusion  periplasm to cytosol  irreversible (TNTtpp)
   2 4 6 Trinitrotoluene [periplasm] => 2 4 6 Trinitrotoluene [cytosol]

161. Toluene transport via diffusion (TOLtpp)
   Toluene [periplasm] => Toluene [cytosol]
   MetaNetX MNXR104917

162. Trehalose transport via PEP:Pyr PTS (periplasm) (TREptspp), EC 2.7.1.69
   Phosphoenolpyruvate [cytosol] + Trehalose [periplasm] => Pyruvate [cytosol] + Alpha,alpha'-Trehalose 6-phosphate [cytosol]
   Genes: (k141_37_80 and k141_37_93) or (k141_37_80 and k141_63_76) or (k141_37_80 and k141_37_93 and k141_63_76)
   MetaNetX MNXR104931

163. Tetracycline transport (TTRCYCt2pp)
   H+ [periplasm] + Tetracycline [periplasm] => H+ [cytosol] + Tetracycline [cytosol]

164. Uracil transport in via proton symport (periplasm) (URAt2pp)
   H+ [periplasm] + Uracil [periplasm] => H+ [cytosol] + Uracil [cytosol]
   Genes: k141_4_163 or k141_63_68 or k141_86_36
   Rhea 29239, 29240; MetaNetX MNXR105148

165. Urea transport via facilitate diffusion (periplasm) (UREAtpp)
   Urea [periplasm] <=> Urea [cytosol]
   Genes: k141_18_38
   Rhea 32799, 32800; MetaNetX MNXR105156

166. Xanthine transport in via proton symport (periplasm) (XANt2pp)
   H+ [periplasm] + Xanthine [periplasm] => H+ [cytosol] + Xanthine [cytosol]
   Genes: k141_4_163 or k141_63_68 or k141_86_36
   Rhea 29663, 29664; MetaNetX MNXR105227

167. D-xylose transport via ABC system (periplasm) (XYLabcpp)
   ATP [cytosol] + H2O [cytosol] + D-Xylose [periplasm] => ADP [cytosol] + H+ [cytosol] + Phosphate [cytosol] + D-Xylose [cytosol]
   Genes: (k141_58_277 and k141_58_278) or (k141_58_278 and k141_63_33)
   Rhea 29899, 29900; MetaNetX MNXR105268

168. D-xylose transport in via proton symport (periplasm) (XYLt2pp)
   H+ [periplasm] + D-Xylose [periplasm] => H+ [cytosol] + D-Xylose [cytosol]
   Genes: k141_80_106
   Rhea 28959, 28960; MetaNetX MNXR105271

169. D-carnitine transport via ABC system (periplasm) (CRNDabcpp)
   ATP [cytosol] + D-Carnitine [periplasm] + H2O [cytosol] => ADP [cytosol] + D-Carnitine [cytosol] + H+ [cytosol] + Phosphate [cytosol]
   Genes: k141_37_8
   MetaNetX MNXR96902

170. L-carnitine/D-carnitine antiporter (periplasm) (CRNt8pp)
   D-Carnitine [cytosol] + L-Carnitine [periplasm] => D-Carnitine [periplasm] + L-Carnitine [cytosol]
   MetaNetX MNXR96909

171. Chromate transport via ABC system (periplasm) (CRO4abcpp)
   ATP [cytosol] + Chromate [periplasm] + H2O [cytosol] => ADP [cytosol] + Chromate [cytosol] + H+ [cytosol] + Phosphate [cytosol]
   Genes: (k141_39_179 and k141_86_15) or (k141_62_28 and k141_86_15)
   MetaNetX MNXR96912

172. Chromate transport out via proton antiport (cytoplasm to periplasm) (CRO4t3pp)
   Chromate [cytosol] + H+ [periplasm] => Chromate [periplasm] + H+ [cytosol]
   Genes: k141_63_41
   MetaNetX MNXR96913

173. L-cysteine export via ABC system (cytoplasm to periplasm) (CYSabc2pp), EC 3.6.3.21
   ATP [cytosol] + L-Cysteine [cytosol] + H2O [cytosol] => ADP [cytosol] + L-Cysteine [periplasm] + H+ [cytosol] + Phosphate [cytosol]
   Genes: k141_103_21 or k141_63_74 or (k141_103_100 and k141_63_74)
   Rhea 29783, 29784; MetaNetX MNXR97026

174. L-cysteine uptake via ABC system (periplasm) (CYSabcpp), EC 3.6.3.21
   ATP [cytosol] + L-Cysteine [periplasm] + H2O [cytosol] => ADP [cytosol] + L-Cysteine [cytosol] + H+ [cytosol] + Phosphate [cytosol]
   Genes: (k141_100_4 and k141_21_19) or (k141_100_4 and k141_21_18 and k141_37_77)
   Rhea 29783, 29784; MetaNetX MNXR97025

175. D-arabinose transport via ABC system (periplasm) (DARBabcpp)
   D Arabinose [periplasm] + ATP [cytosol] + H2O [cytosol] => ADP [cytosol] + D Arabinose [cytosol] + H+ [cytosol] + Phosphate [cytosol]
   Genes: k141_58_277 and k141_58_278
   MetaNetX MNXR95934

176. D-arabinose transport via proton antiport (periplasm) (DARBt3ipp)
   D Arabinose [cytosol] + H+ [periplasm] => D Arabinose [periplasm] + H+ [cytosol]
   MetaNetX MNXR97149

177. Formate transport via proton symport (uptake only, periplasm) (FORt2pp)
   Formate [periplasm] + H+ [periplasm] => Formate [cytosol] + H+ [cytosol]
   Genes: k141_86_30
   MetaNetX MNXR99621

178. Formate transport via diffusion (cytoplasm to periplasm) (FORtppi)
   Formate [cytosol] => Formate [periplasm]
   Genes: k141_86_30
   Rhea 29679, 29680; MetaNetX MNXR99620

179. Glycine transport in via sodium symport (periplasm) (GLYt4pp)
   Glycine [periplasm] + Sodium [periplasm] => Glycine [cytosol] + Sodium [cytosol]
   Genes: k141_100_2 or k141_59_14
   MetaNetX MNXR100351

180. Glycine transport via facillitated diffusion (GLYtpp)
   Glycine [cytosol] <=> Glycine [periplasm]
   Genes: k141_18_38

181. L-isoleucine transport via ABC system (periplasm) (ILEabcpp)
   ATP [cytosol] + H2O [cytosol] + L-Isoleucine [periplasm] => ADP [cytosol] + H+ [cytosol] + L-Isoleucine [cytosol] + Phosphate [cytosol]
   Genes: k141_80_10 or (k141_101_2 and k141_80_10) or (k141_37_78 and k141_67_92)
   Rhea 29819, 29820; MetaNetX MNXR100821

182. L-isoleucine transport out via proton antiport (periplasm) (ILEt3pp)
   H+ [periplasm] + L-Isoleucine [cytosol] => H+ [cytosol] + L-Isoleucine [periplasm]
   Genes: k141_31_32

183. L-leucine transport via ABC system (periplasm) (LEUabcpp)
   ATP [cytosol] + H2O [cytosol] + L-Leucine [periplasm] => ADP [cytosol] + H+ [cytosol] + L-Leucine [cytosol] + Phosphate [cytosol]
   Genes: k141_40_13 or k141_80_10 or (k141_101_2 and k141_80_10) or (k141_37_78 and k141_67_92)
   Rhea 29807, 29808; MetaNetX MNXR101054

184. L-leucine transport out via proton antiport (periplasm) (LEUt3pp)
   H+ [periplasm] + L-Leucine [cytosol] => H+ [cytosol] + L-Leucine [periplasm]
   Genes: k141_31_32

185. L-methionine transport via ABC system (periplasm) (METabcpp)
   ATP [cytosol] + H2O [cytosol] + L-Methionine [periplasm] => ADP [cytosol] + H+ [cytosol] + L-Methionine [cytosol] + Phosphate [cytosol]
   Genes: (k141_37_78 and k141_67_92) or (k141_64_23 and k141_64_24) or (k141_64_23 and k141_64_24 and k141_64_25)
   Rhea 29779, 29780; MetaNetX MNXR101489

186. L-methionine tranport out via proton antiport (periplasm) (METt3pp)
   H+ [periplasm] + L-Methionine [cytosol] => H+ [cytosol] + L-Methionine [periplasm]
   Genes: k141_31_32

187. Manganese transport in via permease (no H+) (MN2tipp)
   Manganese [cytosol] => Manganese [periplasm]
   Genes: k141_58_25

188. Manganese (Mn+2) transport in via proton symport (periplasm) (MNt2pp)
   H+ [periplasm] + Manganese [periplasm] => H+ [cytosol] + Manganese [cytosol]
   Genes: k141_4_251
   Rhea 29007, 29008; MetaNetX MNXR101681

189. Spermidine transport via ABC system (periplasm) (SPMDabcpp), EC 3.6.3.31
   ATP [cytosol] + H2O [cytosol] + Spermidine [periplasm] => ADP [cytosol] + H+ [cytosol] + Phosphate [cytosol] + Spermidine [cytosol]
   Genes: k141_103_8 or k141_64_17 or k141_86_27 or (k141_103_8 and k141_64_18) or (k141_64_18 and k141_86_27) or (k141_64_17 and k141_64_18 and k141_64_19)
   Rhea 29999, 30000; MetaNetX MNXR104494

190. Spermidine transport out via proton antiport (periplasm) (SPMDt3pp)
   H+ [periplasm] + Spermidine [cytosol] => H+ [cytosol] + Spermidine [periplasm]
   Rhea 28735, 28736; MetaNetX MNXR104497

191. L-valine transport via ABC system (periplasm) (VALabcpp)
   ATP [cytosol] + H2O [cytosol] + L-Valine [periplasm] => ADP [cytosol] + H+ [cytosol] + Phosphate [cytosol] + L-Valine [cytosol]
   Genes: k141_80_10 or (k141_101_2 and k141_80_10) or (k141_37_78 and k141_67_92)
   Rhea 29803, 29804; MetaNetX MNXR105187

192. L-valine transport out via proton antiport (periplasm) (VALt3pp)
   H+ [periplasm] + L-Valine [cytosol] => H+ [cytosol] + L-Valine [periplasm]
   Genes: k141_31_32